290847.5 (emmamglass/PATHGENN): Exchange and demand reactions
Organism: Helicobacter pylori 51
46 reactions.

Boundary reactions, extracellular, both ways: Na+; Manganese(IV) oxide; Glycerophosphoglycerol; gly-L-asn; 3MOP; Ca2+; K+; CoproporphyrinogenIII; TPP; L-met-L-ala; Dethiobiotin; 4MOP; Tetrathionate; Mg; Squalene 2,3-oxide; Cl-; L-Histidine; Co3+; methymenaquinol 7; H+; Phosphate; L-Alanine; L-Arginine; L-Asparagine; L-Aspartate; L-Cysteine; L-Glutamine; L-Glutamate; Glycine; L-Isoleucine; L-Leucine; L-Lysine; L-Methionine; L-Phenylalanine; L-Proline; L-Serine; L-Threonine; L-Tryptophan; L-Tyrosine; L-Valine; D-Glucose; Co2+; Mn2+; Fe2+; O2.

Boundary reactions, cytosol, leaves the system: Biomass.